Fluorobenzoate degradation in an organism or community that the file does not name
Subsystem of Suppl1_candida_albicans_GSMM (mohammadmirhakkak/Calbicans_LRhamnosus_EpithelialCells_Interaction), a genome-scale metabolic model of an organism or community that the file does not name. It holds 5 reactions.
The model file names no subsystems; reactions are grouped by the subsystem or pathway that their identifiers have in BiGG, VMH, KEGG or MetaCyc, so a group may be only a fragment of its pathway.

- H2O + 4-Fluorobenzoyl-CoA <=> 4-hydroxybenzoyl-CoA + Fluoride in the cytosol. 4-fluorobenzoyl CoA fluorohydrolase, no gene assigned.
- H2O + 4-chlorobenzoyl-coA <=> chloride + 4-hydroxybenzoyl-CoA in the cytosol. 4-Chlorobenzoyl CoA chlorohydrolase, no gene assigned.
- H2O + 4-Fluoromuconolactone <=> 2-maleylacetate + Fluoride in the cytosol. 4-fluoromuconolactone lactonohydrolase, no gene assigned.
- H2O + 5-Fluoromuconolactone <=> 2-maleylacetate + Fluoride in the cytosol. 5-fluoromuconolactone lactonohydrolase, no gene assigned.
- O-acetyl-L-homoserine + selenocysteine <=> acetate + L-selenocystathionine in the cytosol. O-Acetylhomoserine succinate-lyase (adding cysteine), no gene assigned.